Pentose phosphate pathway in Thermocrinis ruber
Subsystem of KBase model GCF_000512735.1, a genome-scale metabolic model of Thermocrinis ruber. It holds 9 reactions and 9 genes.
The model file names no subsystems; reactions are grouped by the subsystem or pathway that their identifiers have in BiGG, VMH, KEGG or MetaCyc, so a group may be only a fragment of its pathway.

- deoxyribose-5-phosphate <-> Acetaldehyde + Glyceraldehyde3-phosphate in the cytosol. 2-deoxy-D-ribose-5-phosphate acetaldehyde-lyase (D-glyceraldehyde-3-phosphate-forming) (EC 4.1.2.4), encoded by THERU_RS03395.
- Glyceraldehyde3-phosphate + Sedoheptulose7-phosphate <-> D-fructose-6-phosphate + D-Erythrose4-phosphate in the cytosol. sedoheptulose-7-phosphate:D-glyceraldehyde-3-phosphate glyceronetransferase (EC 2.2.1.2), encoded by THERU_RS06730.
- Glyceraldehyde3-phosphate + Sedoheptulose7-phosphate <-> ribose-5-phosphate + D-Xylulose5-phosphate in the cytosol. Sedoheptulose-7-phosphate:D-glyceraldehyde-3-phosphate glycolaldehyde transferase (EC 2.2.1.1), encoded by THERU_RS07305.
- ribose-5-phosphate <-> D-Ribulose5-phosphate in the cytosol. D-ribose-5-phosphate aldose-ketose-isomerase (EC 5.3.1.6), encoded by THERU_RS03630.
- D-Ribulose5-phosphate <-> D-Xylulose5-phosphate in the cytosol. D-Ribulose-5-phosphate 3-epimerase (EC 5.1.3.1), encoded by THERU_RS00505.
- ATP + ribose-5-phosphate <-> AMP + H+ + PRPP in the cytosol. ATP:D-ribose-5-phosphate diphosphotransferase (EC 2.7.6.1), encoded by THERU_RS03065.
- NADP + beta-D-Glucose 6-phosphate <-> NADPH + H+ + 6-phospho-D-glucono-1-5-lactone in the cytosol. beta-D-Glucose-6-phosphate:NADP+ 1-oxoreductase (EC 1.1.1.49), encoded by THERU_RS05860.
- H2O + 6-phospho-D-glucono-1-5-lactone -> H+ + 6-Phospho-D-gluconate in the cytosol. 6-Phospho-D-glucono-1,5-lactone lactonohydrolase (EC 3.1.1.31), encoded by THERU_RS05865.
- NADP + 6-Phospho-D-gluconate -> NADPH + CO2 + D-Ribulose5-phosphate in the cytosol. 6-Phospho-D-gluconate:NADP+ 2-oxidoreductase (decarboxylating) (EC 1.1.1.351, 1.1.1.44), encoded by THERU_RS05855.

Genes: THERU_RS03630, THERU_RS00505, THERU_RS05865, THERU_RS06730, THERU_RS03395, THERU_RS03065, THERU_RS05855, THERU_RS07305, THERU_RS05860